One subsystem of KBase model GCF_000354175.2, a genome-scale metabolic model of Vibrio alginolyticus NBRC 15630 = ATCC 17749: 9 reactions and 6 genes.
The model file names no subsystems; reactions are grouped by the subsystem or pathway that their identifiers have in BiGG, VMH, KEGG or MetaCyc, so a group may be only a fragment of its pathway.

- L-2-Amino-6-oxopimelate → H2O + H+ + tetrahydrodipicolinate in the cytosol. rxn03012 (EC 3.5.99.-), no gene assigned.
- H2O + Succinyl-CoA + tetrahydrodipicolinate ⇌ CoA + N-Succinyl-L-2-amino-6-oxopimelate in the cytosol. Succinyl-CoA:2,3,4,5-tetrahydropyridine-2,6-dicarboxylate N-succinyltransferase (EC 2.3.1.117), encoded by N646_RS07200.
- 2-Oxoglutarate + N-Succinyl-L-2,6-diaminopimelate ⇌ L-Glutamate + N-Succinyl-L-2-amino-6-oxopimelate in the cytosol. N-Succinyl-L-2,6-diaminoheptanedioate:2-oxoglutarate amino-transferase (EC 2.6.1.17), encoded by N646_RS09315.
- H2O + N-Succinyl-L-2,6-diaminopimelate ⇌ Succinate + LL-2,6-Diaminopimelate in the cytosol. N-Succinyl-LL-2,6-diaminoheptanedioate amidohydrolase (EC 3.5.1.18), encoded by N646_RS06585.
- LL-2,6-Diaminopimelate ⇌ meso-2,6-Diaminopimelate in the cytosol. LL-2,6-Diaminoheptanedioate 2-epimerase (EC 5.1.1.7), encoded by N646_RS10330.
- ATP + meso-2,6-Diaminopimelate + UDP-N-acetylmuramoyl-L-alanyl-D-glutamate → ADP + Phosphate + H+ + UDP-N-acetylmuramoyl-L-alanyl-D-gamma-glutamyl-meso-2-6-diaminopimelate in the cytosol. UDP-N-acetylmuramoyl-L-alanyl-D-glutamate:(L)-meso-2,6-diaminoheptanedioate gamma-ligase (ADP-forming) (EC 6.3.2.13), encoded by N646_RS12965.
- ATP + Ala-Ala + UDP-N-acetylmuramoyl-L-alanyl-D-gamma-glutamyl-meso-2-6-diaminopimelate → ADP + Phosphate + H+ + UDP-N-acetylmuramoyl-L-alanyl-D-glutamyl-6-carboxy-L-lysyl-D-alanyl- D-alanine in the cytosol. UDP-N-acetylmuramoyl-L-alanyl-D-glutamyl-meso-2,6-diaminoheptanedioate:D-alanyl-D-alanine ligase(ADP-forming) (EC 6.3.2.10, 6.3.2.15), no gene assigned.
- H+ + meso-2,6-Diaminopimelate → CO2 + L-Lysine in the cytosol. meso-2,6-diaminoheptanedioate carboxy-lyase (L-lysine-forming) (EC 4.1.1.20), encoded by N646_RS10335.
- NADPH + H+ + Dihydrodipicolinate → NADP + tetrahydrodipicolinate in the cytosol. 2,3,4,5-Tetrahydrodipicolinate:NADP+ oxidoreductase (EC 1.3.1.26), no gene assigned.

Genes: N646_RS10330, N646_RS12965, N646_RS10335, N646_RS09315, N646_RS07200, N646_RS06585

Subsystem: Lysine biosynthesis